Pyrimidine metabolism in Desulfurivibrio alkaliphilus AHT 2
Subsystem of KBase model GCF_000092205.1, a genome-scale metabolic model of Desulfurivibrio alkaliphilus AHT 2. It holds 23 reactions and 22 genes.
The model file names no subsystems; reactions are grouped by the subsystem or pathway that their identifiers have in BiGG, VMH, KEGG or MetaCyc, so a group may be only a fragment of its pathway.

1. ATP:CMP phosphotransferase (rxn00364_c0), EC 2.7.4.14, 2.7.4.25
   ATP + CMP + H+ <-> ADP + CDP  (cytosol)
   Genes: DAAHT2_RS13540

2. 2'-Deoxycytidine diphosphate:oxidized-thioredoxin 2'-oxidoreductase (rxn06076_c0), EC 1.17.4.1
   CDP + trdrd -> H2O + dCDP + trdox  (cytosol)

3. ATP:dCMP phosphotransferase (rxn01219_c0), EC 2.7.4.14, 2.7.4.25
   ATP + H+ + dCMP <-> ADP + dCDP  (cytosol)
   Genes: DAAHT2_RS13540

4. NADPH:oxidized-thioredoxin oxidoreductase (rxn05289_c0), EC 1.6.4.5, 1.8.1.9
   NADPH + H+ + trdox <-> NADP + trdrd  (cytosol)
   Genes: DAAHT2_RS00410 and DAAHT2_RS01580 and DAAHT2_RS00775

5. 2'-Deoxyuridine 5'-triphosphate:oxydized-thioredoxin 2'-oxidoreductase (rxn05235_c0), EC 1.17.4.2
   CTP + trdrd -> H2O + dCTP + trdox  (cytosol)
   Genes: DAAHT2_RS07975

6. 2'-Deoxyuridine 5'-triphosphate:oxydized-thioredoxin 2'-oxidoreductase (rxn05236_c0), EC 1.17.4.2
   UTP + trdrd -> H2O + dUTP + trdox  (cytosol)
   Genes: DAAHT2_RS07975

7. ATP:CDP phosphotransferase (rxn00409_c0), EC 2.7.4.6
   ATP + CDP -> ADP + CTP  (cytosol)

8. UTP:ammonia ligase(ADP-forming) (rxn00410_c0), EC 6.3.4.2
   ATP + NH3 + UTP <-> ADP + Phosphate + CTP + 2 H+  (cytosol)
   Genes: DAAHT2_RS06795

9. dCMP aminohydrolase (rxn01217_c0), EC 3.5.4.12
   H2O + H+ + dCMP -> NH3 + dUMP  (cytosol)
   Genes: DAAHT2_RS06550

10. 2'-Deoxyuridine 5'-monophosphate phosphohydrolase (rxn01521_c0), EC 3.1.3.5
   H2O + dUMP -> Phosphate + Deoxyuridine  (cytosol)
   Genes: DAAHT2_RS12425

11. deoxyuridine:orthophosphate 2-deoxy-D-ribosyltransferase (rxn01799_c0), EC 2.4.2.1, 2.4.2.23, 2.4.2.3
   Phosphate + Deoxyuridine <-> Uracil + deoxyribose-1-phosphate  (cytosol)
   Genes: DAAHT2_RS03290

12. uracil hydro-lyase (adding D-ribose 5-phosphate;pseudouridine-5'-phosphate-forming) (rxn00776_c0), EC 3.2.-.-, 4.2.1.70
   Uracil + ribose-5-phosphate -> H2O + Pseudouridine 5'-phosphate  (cytosol)
   Genes: (DAAHT2_RS09525 and DAAHT2_RS01815) or (DAAHT2_RS03090 and DAAHT2_RS12895 and DAAHT2_RS00805)

13. UMP:diphosphate phospho-alpha-D-ribosyltransferase (rxn00711_c0), EC 2.4.2.9
   Uracil + PRPP -> PPi + H+ + UMP  (cytosol)
   Genes: DAAHT2_RS02545

14. 5,10-methylenetetrahydrofolate,NADPH:dUMP C-methyltransferase (rxn04464_c0), EC 2.1.1.148
   5-10-Methylenetetrahydrofolate + dUMP + FADH2 -> FAD + H+ + Tetrahydrofolate + dTMP  (cytosol)

15. ATP:dTMP phosphotransferase (rxn01513_c0), EC 2.7.4.12, 2.7.4.13, 2.7.4.9
   ATP + H+ + dTMP <-> ADP + dTDP  (cytosol)
   Genes: DAAHT2_RS05930

16. Orotidine-5'-phosphate:diphosphate phospho-alpha-D-ribosyl-transferase (rxn01362_c0), EC 2.4.2.10
   PRPP + Orotate -> PPi + H+ + Orotidylic acid  (cytosol)
   Genes: DAAHT2_RS02595

17. orotidine-5'-phosphate carboxy-lyase (UMP-forming) (rxn00710_c0), EC 4.1.1.23
   H+ + Orotidylic acid -> CO2 + UMP  (cytosol)
   Genes: DAAHT2_RS11175

18. (S)-Dihydroorotate amidohydrolase (rxn01465_c0), EC 3.5.2.3
   H2O + S-Dihydroorotate <-> H+ + N-Carbamoyl-L-aspartate  (cytosol)
   Genes: DAAHT2_RS11760

19. ITP:cytidine 5'-phosphotransferase (rxn00707_c0), EC 2.7.1.48
   ITP + Cytidine <-> CMP + H+ + IDP  (cytosol)
   Genes: DAAHT2_RS13540

20. hydrogen-carbonate:L-glutamine amido-ligase (ADP-forming, carbamate-phosphorylating) (rxn00414_c0), EC 6.3.5.5
   H2O + 2 ATP + L-Glutamine + H2CO3 -> 2 ADP + Phosphate + L-Glutamate + 2 H+ + Carbamoylphosphate  (cytosol)
   Genes: DAAHT2_RS04605 and DAAHT2_RS04600

21. Carbamoyl-phosphate:L-aspartate carbamoyltransferase (rxn01018_c0), EC 2.1.3.2
   L-Aspartate + Carbamoylphosphate -> Phosphate + H+ + N-Carbamoyl-L-aspartate  (cytosol)
   Genes: DAAHT2_RS11755

22. ATP:UDP phosphotransferase (rxn00117_c0), EC 2.7.4.6
   ATP + UDP -> ADP + UTP  (cytosol)

23. UTP:L-glutamine amido-ligase (ADP-forming) (rxn00412_c0), EC 6.3.4.2
   H2O + ATP + L-Glutamine + UTP -> ADP + Phosphate + L-Glutamate + CTP + 2 H+  (cytosol)
   Genes: DAAHT2_RS06795